Murein Biosynthesis in Schlesneria paludicola DSM 18645
Subsystem of EMBL GEMs Schlesneria paludicola DSM 18645, a genome-scale metabolic model of Schlesneria paludicola DSM 18645. It holds 10 reactions and 3 genes.
The model file names no subsystems; reactions are grouped by the subsystem or pathway that their identifiers have in BiGG, VMH, KEGG or MetaCyc, so a group may be only a fragment of its pathway.

- H2O + Two linked disacharide pentapeptide and tripeptide murein units (uncrosslinked, middle of chain) -> D-Alanine + Two linked disacharide tetrapeptide and tripeptide murein units (uncrosslinked, middle of chain) in the periplasm. Murein D,D-carboxypeptidase (murein5p3p) (periplasm) (EC 3.4.16.4), encoded by WP_083842745.1.
- 2 Undecaprenyl-diphospho-N-acetylmuramoyl-(N-acetylglucosamine)-L-ala-D-glu-meso-2,6-diaminopimeloyl-D-ala-D-ala [cytosol] -> 2 H+ [cytosol] + 2 Undecaprenyl diphosphate [cytosol] + Two linked disacharide pentapeptide murein units (uncrosslinked, middle of chain) [periplasm]. Murein polymerizing transglycosylase, encoded by WP_010587468.1.
- Two linked disacharide pentapeptide murein units (uncrosslinked, middle of chain) -> D-Alanine + Two disacharide linked murein units, pentapeptide crosslinked tetrapeptide (A2pm->D-ala) (middle of chain) in the periplasm. Murein crosslinking transpeptidase 1A:(A2pm->D-ala) (periplasm), encoded by WP_010582956.1.
- H2O + Two disacharide linked murein units, pentapeptide crosslinked tetrapeptide (A2pm->D-ala) (middle of chain) -> D-Alanine + Two disacharide linked murein units, tetrapeptide corsslinked tetrapeptide (A2pm->D-ala) (middle of chain) in the periplasm. Murein D,D-carboxypeptidase (murein5px4p) (periplasm) (EC 3.4.16.4), encoded by WP_083842745.1.
- Two linked disacharide pentapeptide murein units (uncrosslinked, middle of chain) -> D-Alanyl-D-alanine + Two disacharide linked murein units, pentapeptide corsslinked tripeptide (A2pm->A2pm) (middle of chain) in the periplasm. Murein crosslinking transpeptidase 1B:(A2pm->A2pm) (periplasm), encoded by WP_010582956.1.
- H2O + Two linked disacharide pentapeptide murein units (uncrosslinked, middle of chain) -> D-Alanine + Two linked disacharide pentapeptide and tetrapeptide murein units (uncrosslinked, middle of chain) in the periplasm. Murein D,D-carboxypeptidase (murein5p5p) (periplasm) (EC 3.4.16.4), encoded by WP_083842745.1.
- H2O + Two linked disacharide pentapeptide and tetrapeptide murein units (uncrosslinked, middle of chain) -> D-Alanine + Two linked disacharide tetrapeptide murein units (uncrosslinked, middle of chain) in the periplasm. Murein D,D-carboxypeptidase (murein5p4p) (periplasm) (EC 3.4.16.4), encoded by WP_083842745.1.
- Undecaprenyl-diphospho-N-acetylmuramoyl-(N-acetylglucosamine)-L-ala-D-glu-meso-2,6-diaminopimeloyl-D-ala-D-ala [cytosol] + Two linked disacharide pentapeptide murein units (uncrosslinked, middle of chain) [periplasm] -> H+ [cytosol] + Undecaprenyl diphosphate [cytosol] + Three linked disacharide pentapeptide murein units (uncrosslinked, middle of chain) [periplasm]. Murein polymerizing transglycosylase 2 (three linked units), no gene assigned.
- Three linked disacharide pentapeptide murein units (uncrosslinked, middle of chain) -> 2 D-Alanine + Three disacharide linked murein units (pentapeptide crosslinked tetrapeptide (A2pm->D-ala) tetrapeptide corsslinked tetrapeptide (A2pm->D-ala)) (middle of chain) in the periplasm. Murein crosslinking transpeptidase 1A:(A2pm->D-ala) (periplasm), encoded by WP_010582956.1.
- H2O + Three disacharide linked murein units (pentapeptide crosslinked tetrapeptide (A2pm->D-ala) tetrapeptide corsslinked tetrapeptide (A2pm->D-ala)) (middle of chain) -> D-Alanine + Three disacharide linked murein units (tetrapeptide crosslinked tetrapeptide (A2pm->D-ala) & tetrapeptide corsslinked tetrapeptide (A2pm->D-ala)) (middle of chain) in the periplasm. Murein D,D-carboxypeptidase (murein5px4px4p) (periplasm) (EC 3.4.16.4), encoded by WP_083842745.1.

Genes: WP_010582956.1, WP_083842745.1, WP_010587468.1